AGORA2 Escherichia coli KTE166: Sphingolipid metabolism
Organism: Escherichia coli KTE166
10 reactions and 6 genes.

- N-Acetyl-D-galactosaminyl-1,4-beta-N-acetylneuraminyl-2,3-alpha-D- galactosyl-1,4-beta-D-glucosylceramide + Water ⇌ N-acetylneuraminate + GA2 in the cytosol. N-Acetyl-D-galactosaminyl-(N-acetylneuraminyl)-D-galactosyl-D-glucosylceramide Hydrolase, encoded by WP_000871517.1.
- beta-D-Galactosyl-1,4-beta-D-glucosylceramide + N-acetylneuraminate ⇌ alpha-N-acetylneuraminosyl-(2->3)-beta-D-galactosyl-(1->4)-beta-D-glucosylceramide(1-) + Water in the cytosol. (N-Acetylneuraminyl)-D-galactosyl-D-glucosylceramide hydrolase, encoded by WP_000871517.1.
- beta-D-Galactosyl-1,4-beta-D-glucosylceramide + Water ⇌ D-Galactose + D-glucosyl-N-acylsphingosine in the cytosol. beta-D-Galactosyl-1,4-beta-D-glucosylceramide galactohydrolase, encoded by WKI_RS20310.
- beta-D-Galactosyl-1,4-beta-D-glucosylceramide + Water ⇌ beta D-Galactose + D-glucosyl-N-acylsphingosine in the cytosol. beta-D-Galactosyl-1,4-beta-D-glucosylceramide galactohydrolase, encoded by WKI_RS20310.
- N-acetylneuraminosyl-D-galactosyl-N-acetyl-D-galactosaminyl-(N-acetylneuraminosyl)-D-galactosyl-D-glucosylceramide dianion + Water → N-acetylneuraminate + ganglioside GM1 in the cytosol. Sialidase, Cytosol (Neu2), encoded by WP_000871517.1.
- proton + Palmitoyl-CoA (n-C16:0CoA) + L-serine → (2S)-1-hydroxy-3-oxooctadecan-2-aminium + Carbon dioxide + Coenzyme A in the cytosol. Serine C-Palmitoyltransferase (EC 2.3.1.50), encoded by WP_000184821.1.
- N-methylethanolaminium phosphate(1-) + S-Adenosyl-L-methionine ⇌ Phosphodimethylethanolamine + S-Adenosyl-L-homocysteine + 2 proton in the cytosol. S-Adenosyl-L-Methionine:Methylethanolamine Phosphate N-Methyltransferase (EC 2.1.1.103), encoded by WP_000139065.1.
- Phosphodimethylethanolamine + S-Adenosyl-L-methionine ⇌ S-Adenosyl-L-homocysteine + choline phosphate(1-) in the cytosol. S-Adenosyl-L-Methionine:Phosphodimethylethanolamine N-Methyltransferase (EC 2.1.1.103), encoded by WP_000139065.1.
- Water + sphingomyelin betaine → choline phosphate(1-) + N-acylsphingosine + proton in the cytosol. Sphingomyelin Phosphodiesterase (EC 3.1.4.12), encoded by WKI_RS00960.
- N-acylsphingosine + Phosphatidylcholine → diglyceride + sphingomyelin betaine in the cytosol. Sphingomyelin Synthase (Homo Sapiens), encoded by WP_000461657.1.